Pathway: Inositol phosphate metabolism - Bacillus thuringiensis serovar kurstaki HD73
KEGG pathway btt00562
Organism: Bacillus thuringiensis serovar kurstaki HD73 (Prokaryotes > Bacteria > Bacilli > Bacillus)
Derived from the reference map by orthology, which does not show that the pathway is active here.
Class: Metabolism > Carbohydrate metabolism

Reactions
* 1D-myo-Inositol 3-phosphate => myo-Inositol. 1D-myo-Inositol 3-phosphate + H2O <=> myo-Inositol + Orthophosphate (R01187, EC 3.1.3.25). Catalysed by myo-inositol-1(or 4)-monophosphatase: HD73_4242.
* 1-Phosphatidyl-D-myo-inositol => Inositol 1-phosphate. 1-Phosphatidyl-D-myo-inositol + H2O <=> Inositol 1-phosphate + 1,2-Diacyl-sn-glycerol (R03332, EC 3.1.4.3, 4.6.1.13). Catalysed by phospholipase C: HD73_0751; 1-phosphatidylinositol phosphodiesterase: HD73_4047, HD73_3759.
* Inositol 1-phosphate => myo-Inositol. Inositol 1-phosphate + H2O <=> myo-Inositol + Orthophosphate (R01185, EC 3.1.3.25). Catalysed by myo-inositol-1(or 4)-monophosphatase: HD73_4242.
* 3-Oxopropanoate => Acetyl-CoA. 3-Oxopropanoate + CoA + NAD+ <=> Acetyl-CoA + CO2 + NADH + H+ (R00705, EC 1.2.1.18, 1.2.1.27). Catalysed by malonate-semialdehyde dehydrogenase (acetylating) / methylmalonate-semialdehyde dehydrogenase: HD73_2577.
* 3-Oxopropanoate => Acetyl-CoA. 3-Oxopropanoate + CoA + NADP+ <=> Acetyl-CoA + CO2 + NADPH + H+ (R00706, EC 1.2.1.18). Catalysed by malonate-semialdehyde dehydrogenase (acetylating) / methylmalonate-semialdehyde dehydrogenase: HD73_2577.
* Glycerone phosphate => D-Glyceraldehyde 3-phosphate. D-Glyceraldehyde 3-phosphate <=> Glycerone phosphate (R01015, EC 5.3.1.1). Catalysed by triosephosphate isomerase (TIM): HD73_5469.
* myo-Inositol 4-phosphate => myo-Inositol. myo-Inositol 4-phosphate + H2O <=> myo-Inositol + Orthophosphate (R01186, EC 3.1.3.25). Catalysed by myo-inositol-1(or 4)-monophosphatase: HD73_4242.
